Pyruvate metabolism in an organism or community that the file does not name
Subsystem of iCS1224 (zoey-rw/soil_microbe_GEMs), a genome-scale metabolic model of an organism or community that the file does not name. It holds 12 reactions and 16 genes.
The model file names no subsystems; reactions are grouped by the subsystem or pathway that their identifiers have in BiGG, VMH, KEGG or MetaCyc, so a group may be only a fragment of its pathway.

reaction | equation | compartment | EC | gene rule | PMID
phosphotransacetylase | H2O + Acetylphosphate => Phosphate + Acetate + H+ | cytosol_0 | 3.6.1.7 | RL_RS13925 | -
acetyl-CoA ligase - reaction 1 | ATP + Acetate + H+ => PPi + Acetyl adenylate | cytosol_0 | 6.2.1.1 | RL_RS24320 or RL_RS25385 or RL_RS27985 | -
acetyl-CoA ligase - reaction 2 | CoA + Acetyl adenylate <=> AMP + Acetyl-CoA + H+ | cytosol_0 | 6.2.1.1 | RL_RS24320 or RL_RS25385 or RL_RS27985 | -
malate synthase | H2O + Acetyl-CoA + Glyoxalate => CoA + H+ + L-Malate | cytosol_0 | 2.3.3.9 | RL_RS00270 | -
NAD-dependent malic enzyme (dme) | NAD + L-Malate => NADH + CO2 + Pyruvate | cytosol_0 | 1.1.1.39 | RL_RS13790 | -
ATP:pyruvate,phosphate phosphotransferase | ATP + Phosphate + Pyruvate => PPi + AMP + Phosphoenolpyruvate + H+ | cytosol_0 | 2.7.9.1 | RL_RS05635 | -
(R)-Lactate:ferricytochrome-c 2-oxidoreductase | 2 Cytochrome c3+ + D-Lactate <=> Pyruvate + 2 H+ + 2 Cytochrome c2+ | cytosol_0 | 1.1.2.4 | RL_RS16805 or RL_RS04995 | -
NADP-dependent malic enzyme (tme) | NADP + L-Malate => NADPH + CO2 + Pyruvate | cytosol_0 | 1.1.1.40 | RL_RS02125 | -
lactaldehyde dehydrogenase | H2O + NAD + L-Lactaldehyde => NADH + 2 H+ + L-Lactate | cytosol_0 | 1.2.1.22 | RL_RS31855 | -
(S)-lactate dehydrogenase | 2 Cytochrome c3+ + L-Lactate => Pyruvate + 2 H+ + 2 Cytochrome c2+ | cytosol_0 | 1.1.2.3 | RL_RS18435 or RL_RS10730 or RL_RS02310 | -
S-(2-Hydroxyacyl)glutathione hydrolase | H2O + (R)-S-Lactoylglutathione => GSH + H+ + D-Lactate | cytosol_0 | 3.1.2.6 | RL_RS22380 | -
S-lactoylglutathione-methylglyoxal lyase isomerizing | GSH + 2-Oxopropanal => (R)-S-Lactoylglutathione | cytosol_0 | 4.4.1.5 | RL_RS02655 | -